filtered-Reactions.tbl (DriesClose/Validation-PaRMMoSaHN): Calvin-Benson-Bassham cycle
Organism: an organism or community that the file does not name
12 reactions and 6 genes.

reaction | equation | compartment | EC | gene rule | PMID
rxn00549_c0: D-Fructose-1,6-bisphosphate 1-phosphohydrolase | H2O + D-fructose-1,6-bisphosphate => Phosphate + D-fructose-6-phosphate | cytosol | 3.1.3.11 | KMAKEL_03050 | -
rxn00786_c0: D-fructose-1,6-bisphosphate D-glyceraldehyde-3-phosphate-lyase (glycerone-phosphate-forming) | D-fructose-1,6-bisphosphate <=> Glycerone-phosphate + Glyceraldehyde3-phosphate | cytosol | 4.1.2.13, 4.1.2.7 | KMAKEL_03410 | -
rxn00747_c0: D-glyceraldehyde-3-phosphate aldose-ketose-isomerase | Glyceraldehyde3-phosphate <=> Glycerone-phosphate | cytosol | 5.3.1.1 | KMAKEL_15715 | -
rxn01334_c0: Sedoheptulose 1,7-bisphosphate D-glyceraldehyde-3-phosphate-lyase | Sedoheptulose 1,7-bisphosphate <=> Glycerone-phosphate + D-Erythrose4-phosphate | cytosol | 4.1.2.13, 4.1.2.7 | KMAKEL_03410 | -
rxn01870_c0: D-Fructose 1-phosphate D-glyceraldehyde-3-phosphate-lyase | D-fructose-1-phosphate <=> Glycerone-phosphate + D-Glyceraldehyde | cytosol | 4.1.2.13, 4.1.2.7 | KMAKEL_03410 | -
rxn15116_c0: beta-D-fructose-1,6-bisphosphate D-glyceraldehyde-3-phosphate-lyase (glycerone-phosphate-forming) | 1,6-di-O-phosphonato-beta-D-fructofuranose <=> Glycerone-phosphate + Glyceraldehyde3-phosphate | cytosol | 4.1.2.13, 4.1.2.7 | KMAKEL_03410 | -
rxn01100_c0: ATP:3-phospho-D-glycerate 1-phosphotransferase | ATP + 3-Phosphoglycerate <=> ADP + 1,3-Bisphospho-D-glycerate | cytosol | 2.7.2.3 | KMAKEL_15710 | -
rxn00782_c0: D-Glyceraldehyde-3-phosphate:NADP+ oxidoreductase(phosphorylating) | H+ + NADPH + 1,3-Bisphospho-D-glycerate => Phosphate + NADP + Glyceraldehyde3-phosphate | cytosol | 1.2.1.13 | KMAKEL_15705 | -
rxn01116_c0: D-Ribulose-5-phosphate 3-epimerase | D-Ribulose5-phosphate <=> D-Xylulose5-phosphate | cytosol | 5.1.3.1 | KMAKEL_12820 | -
rxn15494_c0: beta-D-Fructose 1,6-bisphosphate 1-phosphohydrolase | H2O + 1,6-di-O-phosphonato-beta-D-fructofuranose => Phosphate + 6-O-phosphonato-beta-D-fructofuranose | cytosol | 3.1.3.11 | KMAKEL_03050 | -
rxn33589_c0: Fructose-bisphosphatase | H2O + 1,6-di-O-phosphonato-beta-D-fructofuranose => Phosphate + D-fructose-6-phosphate | cytosol | 3.1.3.11 | KMAKEL_03050 | -
rxn33862_c0: Ribulose Phosphate 3 Epimerase | L-ribulose-5-phosphate <=> L-Xylulose 5-phosphate | cytosol | 5.1.3.1 | KMAKEL_12820 | -

Genes: KMAKEL_03050, KMAKEL_15715, KMAKEL_15705, KMAKEL_03410, KMAKEL_15710, KMAKEL_12820